384638.0 (lanl/friendlyNets): Vitamin B6 metabolism
Organism: [Bacteroides] pectinophilus
5 reactions and 3 genes.
The model file names no subsystems; reactions are grouped by the subsystem or pathway that their identifiers have in BiGG, VMH, KEGG or MetaCyc, so a group may be only a fragment of its pathway.

1. ATP:pyridoxal 5'-phosphotransferase, EC 2.7.1.35
   Pyridoxal + ATP => Pyridoxal phosphate + ADP + H+  (cytosol)
   Genes: UWN97083.1

2. O-Phospho-4-hydroxy-L-threonine phospho-lyase (adding water), EC 4.2.3.1
   4-(Phosphonooxy)-threonine + H2O => 4-Hydroxy-L-threonine + Phosphate  (cytosol)
   Genes: UWN96748.1

3. ATP:pyridoxine 5'-phosphotransferase, EC 2.7.1.-, 2.7.1.35
   Pyridoxol + ATP => Pyridoxine phosphate + ADP + H+  (cytosol)
   Genes: UWN97083.1

4. ATP:pyridoxal 5'-phosphotransferase, EC 2.7.1.35
   PM + ATP => Pyridoxamine phosphate + ADP + H+  (cytosol)
   Genes: UWN97083.1

5. O-Phospho-4-hydroxy-L-threonine:2-oxoglutarate aminotransferase, EC 2.6.1.52
   2-Oxoglutarate + 4-(Phosphonooxy)-threonine <=> 2-Oxo-3-hydroxy-4-phosphobutanoate + L-Glutamate  (cytosol)
   Genes: UWN96906.1